One subsystem of 407148.6 (emmamglass/PATHGENN), a genome-scale metabolic model of Campylobacter jejuni subsp. jejuni 81116: 7 reactions and 8 genes.
The model file names no subsystems; reactions are grouped by the subsystem or pathway that their identifiers have in BiGG, VMH, KEGG or MetaCyc, so a group may be only a fragment of its pathway.
Identifiers like cju:C8J_0997 are KEGG genes, often of other species, which seem to stand in for this genome's matching genes.

1. Nitrile aminohydrolase, EC 3.5.5.1
   Cyanobenzene + 2 H2O <=> Benzoate + NH3  (cytosol)
   Genes: cju:C8J_0997

2. (S)-2-Hydroxy-2-Phenylacetate:Acceptor 2-Oxidoreductase, EC 1.1.99.31
   (S)-Mandelate + FMN <=> Benzoylformate + FMNH2  (cytosol)
   Genes: bhm:D558_0941

3. 4-Hydroxybenzoate Carboxy-Lyase (Phenol-Forming), EC 4.1.1.61
   4-Hydroxybenzoate + H+ => Phenol + CO2  (cytosol)
   Genes: cju:C8J_0719

4. Acylamide aminohydrolase, EC 3.5.1.4
   Benzamide + H2O => NH3 + Benzoate  (cytosol)
   Genes: lagg:B0E33_10030 or vei:Veis_0353

5. 4-Nitrophenylphosphatase, EC 3.1.3.1, 3.1.3.2, 3.1.3.41
   4-Nitrophenyl phosphate + H2O <=> PNP + Phosphate  (cytosol)
   Genes: trd:THERU_05875

6. Benzoyl phosphate phosphohydrolase, EC 3.6.1.7
   Benzoyl phosphate + H2O => Phosphate + H+ + Benzoate  (cytosol)
   Genes: laca:LAC1533_1324

7. vanillin:NAD oxidoreductase, EC 1.2.1.67
   Vanillin + H2O + NAD <=> Vanillate + NADH + 2 H+  (cytosol)
   Genes: phr:C6569_00880

Genes: cju:C8J_0997, bhm:D558_0941, cju:C8J_0719, lagg:B0E33_10030, vei:Veis_0353, trd:THERU_05875, laca:LAC1533_1324, phr:C6569_00880

Subsystem: Aminobenzoate degradation